A KEGG organism pathway
Organism: Clostridium sp. MD294 (Prokaryotes > Bacteria > Clostridia > Clostridium)
Derived from the reference map by orthology, which does not show that the pathway is active here.
Only part of this genome's gene assignments is listed here.

Genes
* ligA (C820_002040): (GenBank) DNA ligase [K01972; EC 6.5.1.2]
* dnaB (C820_001941): (GenBank) Replicative DNA helicase [K02314; EC 5.6.2.3]
* dnaC (C820_002835): (GenBank) Replicative DNA helicase [K02314; EC 5.6.2.3]
* dnaG_1 (C820_000391): (GenBank) DNA primase [K02316; EC 2.7.7.101]
* polA (C820_001541): (GenBank) DNA polymerase I [K02335; EC 2.7.7.7]
* dnaE (C820_001280): (GenBank) DNA polymerase III subunit alpha [K02337; EC 2.7.7.7]
* dnaN (C820_000691): (GenBank) Beta sliding clamp [K02338; EC 2.7.7.7]
* yqeN (C820_002074): (GenBank) putative protein YqeN [K02340; EC 2.7.7.7]
* C820_000398: hypothetical protein [K02341; EC 2.7.7.7]
* C820_000860: hypothetical protein [K02343; EC 2.7.7.7]
* ssb (C820_000960): single-strand DNA-binding protein [K03111]
* ssbA (C820_001790): single-strand DNA-binding protein [K03111]
* rnhA (C820_002825): (GenBank) Ribonuclease HI [K03469; EC 3.1.26.4]
* rnhB (C820_000412): (GenBank) Ribonuclease HII [K03470; EC 3.1.26.4]
* polC (C820_002369): (GenBank) DNA polymerase III PolC-type [K03763; EC 2.7.7.7]

The pathway described above: DNA replication - Clostridium sp. MD294
KEGG pathway clod03030
Class: Genetic Information Processing > Replication and repair
